One subsystem of 2016_01_26_model (marichards/methanococcus), a genome-scale metabolic model of an organism or community that the file does not name: 5 reactions.

1. coenzyme F430 precursor synthase 1 (aminase)
   2 H2O + 2 ATP + 2 L-Glutamine + Precorrin 2 + Ni2+ <=> 4 H+ + 2 Phosphate + 2 ADP + 2 L-Glutamate + coenzyme F390 precursor 1  (cytosol)

2. coenzyme F430 precursor synthase 2 (reduction)
   2 H+ + NADH + coenzyme F390 precursor 1 <=> NAD + Dihydrocorphinate[c0]  (cytosol)

3. coenzyme F430 precursor synthase 3 (reduction)
   H+ + NADH + Dihydrocorphinate[c0] <=> NAD + Tetrahydrocorphinate[c0]  (cytosol)

4. coenzyme F430 precursor synthase 4 (cyclization)
   Tetrahydrocorphinate[c0] <=> 15,17-seco-F430-17-acid  (cytosol)

5. coenzyme F430 precursor synthase 5 (cyclization)
   H+ + 15,17-seco-F430-17-acid <=> H2O + Factor F430  (cytosol)

Subsystem: Coenzyme F430 Biosynthesis